A KEGG organism pathway
Organism: Agrobacterium sp. 13-2099-1-2 (Prokaryotes > Bacteria > Alphaproteobacteria > Agrobacterium)
Projected from a reference pathway through KEGG orthologs, so not all of it need apply to this organism.

## Interactions and regulation (reference wiring, genes placed by orthology)
- Key: -> activation, -| inhibition, => induced expression, =| repressed expression, --- binding, -+- dissociation, ..> indirect effect, -/- lost interaction, ... state change.
- Sulfate/Thiosulfate is linked to the complex of A6U84_02230 [cysA]/A6U84_16505 [cysA] + cysW + cysT + cysP (relation type not given)
- Orthophosphate is linked to the complex of pstB + pstA + pstC + A6U84_00475 [pstS] (relation type not given)
- Nitrate/Nitrite/Cyanate is linked to the complex of A6U84_18110 [nrtC] + ntrB + A6U84_18120 [nrtA] (relation type not given)
- Orthophosphoric monoester is linked to the complex of phnC + phnE + phnD (relation type not given)
- Alkanesulfonate is linked to the complex of A6U84_05460 [ssuB]/A6U84_19445 [ssuB] + A6U84_05465 [ssuC]/A6U84_19440 [ssuC] + A6U84_05455 [ssuA]/A6U84_07385 [ssuA]/A6U84_19435 [ssuA] (relation type not given)
- 4-Amino-5-hydroxymethyl-2-methylpyrimidine/N-Formyl-4-amino-5-aminomethyl-2-methylpyrimidine is linked to the complex of A6U84_15410 [thiX] + A6U84_15415 [thiY] (relation type not given)
- Thiamine is linked to the complex of A6U84_11395 [thiQ] + thiP + thiB (relation type not given)
- Fe3+ is linked to the complex of A6U84_00410 [afuC]/A6U84_07865 [afuC]/A6U84_10410 [afuC] + A6U84_00420 [afuB] group (A6U84_00420 [afuB], A6U84_01215 [afuB], A6U84_07870 [afuB], A6U84_10415 [afuB], A6U84_20185 [afuB], A6U84_21175 [afuB]) + A6U84_00415 [afuA] group (A6U84_00415 [afuA], A6U84_07875 [afuA], A6U84_10050 [afuA], A6U84_10420 [afuA], A6U84_10425 [afuA], A6U84_12955 [afuA], A6U84_20195 [afuA], A6U84_20205 [afuA], A6U84_21165 [afuA]) (relation type not given)
- Molybdate is linked to the complex of modC + modB + modA (relation type not given)
- L-Amino acid is linked to the complex of A6U84_05960 [aapP] + A6U84_05955 [aapM] + A6U84_05950 [aapQ] + A6U84_05945 [aapJ] (relation type not given)
- Lipoprotein is linked to the complex of A6U84_04620 [lolD] + A6U84_04615 [lolC_E_F] (relation type not given)
- Putrescine is linked to the complex of A6U84_01210 [potI] + A6U84_01200 [potG] + A6U84_01195 [potF] + A6U84_01205 [potH] (relation type not given)
- Lipopolysaccharide is linked to the complex of lptB + lptG + A6U84_03775 [lptF] (relation type not given)
- Heme is linked to the complex of ccmA + ccmB + A6U84_11280 [ccmC] (relation type not given)
- Maltose/Maltodextrin is linked to ugpC group (ugpC, A6U84_14840 [malK], A6U84_15675 [malK], A6U84_20590 [malK], A6U84_00330 [msmX], A6U84_15720 [msmX], A6U84_20235 [msmX]) (relation type not given)
- Betaine/Choline/L-Proline is linked to the complex of choV/A6U84_02580 [proV]/A6U84_18915 [proV] + choW/A6U84_02585 [proW]/A6U84_18920 [proW] + choX group (choX, A6U84_02590 [proX], A6U84_08125 [proX], A6U84_09170 [proX], A6U84_18925 [proX]) (relation type not given)
- Betaine/Choline/L-Proline is linked to the complex of A6U84_12930 [opuA] + A6U84_12925 [opuBD]/A6U84_12935 [opuBD] + A6U84_12940 [opuC] (relation type not given)
- Galactose oligosaccharide/Cyclomaltodextrin/Maltodextrin is linked to ugpC group (relation type not given)
- L-Valine/L-Leucine/L-Isoleucine is linked to the complex of A6U84_09830 [livF] group (A6U84_09830 [livF], A6U84_19310 [livF], A6U84_20890 [livF], A6U84_23215 [livF]) + A6U84_09835 [livG]/A6U84_19305 [livG]/A6U84_20895 [livG] + livM group (livM, A6U84_19320 [livM], A6U84_20900 [livM], A6U84_25375 [livM]) + A6U84_03835 [livH] group (A6U84_03835 [livH], A6U84_09845 [livH], A6U84_19315 [livH], A6U84_20905 [livH], A6U84_23200 [livH], A6U84_25380 [livH]) + A6U84_07160 [livK] group (A6U84_07160 [livK], A6U84_09145 [livK], A6U84_09820 [livK], A6U84_19300 [livK], A6U84_20910 [livK], A6U84_23195 [livK], A6U84_25385 [livK]) (relation type not given)
- Melibiose/Raffinose/Isomaltotriose is linked to the complex of A6U84_00330 [msmX] group (ugpC, A6U84_00330 [msmX], A6U84_15720 [msmX], A6U84_20235 [msmX]) + A6U84_15135 [msmG] + A6U84_15140 [msmF] + A6U84_15145 [msmE] (relation type not given)
- Lactose/L-Arabinose is linked to the complex of A6U84_14740 [lacF] + A6U84_14745 [lacE] (relation type not given)
- Mannitol/D-Sorbitol is linked to the complex of ugpC group + A6U84_14835 [smoG]/A6U84_20585 [smoG] + A6U84_14830 [smoF]/A6U84_20580 [smoF] + A6U84_14815 [smoE]/A6U84_20575 [smoE] (relation type not given)
- D-Methionine is linked to the complex of A6U84_20745 [metN] + A6U84_20750 [metI] + A6U84_20755 [metQ] (relation type not given)
- Urea is linked to the complex of urtE + urtD + urtC + urtB + urtA/A6U84_25085 [urtA] (relation type not given)
- Sucrose/Maltose/alpha,alpha-Trehalose is linked to the complex of A6U84_01100 [aglE] + A6U84_00330 [msmX] group + A6U84_01110 [aglG] + A6U84_01105 [aglF] (relation type not given)
- Pectate/D-Galacturonate is linked to the complex of ugpC + A6U84_14650 [togN] + A6U84_14655 [togM] + A6U84_14640 [togB] (relation type not given)
- Digalacturonate is linked to the complex of A6U84_18455 [aguG]/A6U84_21085 [aguG] + A6U84_18465 [aguE] (relation type not given)
- Aldotetraouronic acid is linked to the complex of A6U84_13790 [lplC] + A6U84_13785 [lplB] + A6U84_13795 [lplA] (relation type not given)
- Oligopeptide is linked to the complex of A6U84_19885 [oppF] + A6U84_19890 [oppC] + oppB + A6U84_19900 [oppA] (relation type not given)
- Dipeptide/Heme/5-Aminolevulinate is linked to the complex of A6U84_19275 [dppF] + A6U84_19270 [dppD] + A6U84_19265 [dppC] + A6U84_19260 [dppB] + A6U84_19255 [dppA] (relation type not given)
- alpha,alpha-Trehalose/Maltose is linked to the complex of A6U84_14840 [malK] group (ugpC, A6U84_14840 [malK], A6U84_15675 [malK], A6U84_20590 [malK]) + A6U84_15395 [thuG]/A6U84_15670 [thuG] + A6U84_15390 [thuF]/A6U84_15665 [thuF] + A6U84_15385 [thuE]/A6U84_15660 [thuE] (relation type not given)
- Cellobiose is linked to A6U84_00330 [msmX] group (relation type not given)
- alpha-1,5-L-Arabinobiose/alpha-1,5-L-Arabinotriose/alpha-1,5-L-Arabinotetraose is linked to A6U84_00330 [msmX] group (relation type not given)
- Chitobiose is linked to A6U84_00330 [msmX] group (relation type not given)
- Phospholipid is linked to the complex of A6U84_06245 [mlaF] + A6U84_06250 [mlaE] + A6U84_06240 [mlaD] (relation type not given)
- Coelichelin/Fe-enterobactin is linked to the complex of A6U84_21605 [fepD] + A6U84_21615 [fepC] + A6U84_21610 [fepG] (relation type not given)
- Fe(III)hydroxamate is linked to the complex of A6U84_18750 [fhuD] + fhuB + A6U84_18760 [fhuC] (relation type not given)
- D-Glucose/D-Mannose is linked to the complex of A6U84_00330 [msmX] group + A6U84_15725 [gtsC] + A6U84_15730 [gtsB] + A6U84_15735 [gtsA] (relation type not given)
- Adenosine/Inosine/Uridine is linked to the complex of A6U84_06940 [bmpA]/A6U84_12585 [bmpA] + A6U84_06945 [nupC]/A6U84_12600 [nupC] + A6U84_06955 [nupA]/A6U84_12590 [nupA] + A6U84_06950 [nupB]/A6U84_12595 [nupB] (relation type not given)
- Zinc cation is linked to the complex of znuC + znuB + znuA/A6U84_03485 [znuA] (relation type not given)
- Fe2+/Manganese is linked to the complex of A6U84_20670 [sitB] + A6U84_20660 [sitD] + A6U84_20665 [sitC] + A6U84_20675 [sitA] (relation type not given)
- D-Xylose is linked to the complex of A6U84_16825 [xylG] + A6U84_16830 [xylH] + xylF (relation type not given)
- AI-2/D-Ribose/D-Xylose is linked to the complex of gguA group (gguA, A6U84_14975 [rbsA], A6U84_17995 [rbsA], A6U84_18795 [rbsA], A6U84_20125 [rbsA], A6U84_24845 [rbsA]) + A6U84_05530 [rbsC] group (A6U84_05530 [rbsC], A6U84_05535 [rbsC], A6U84_11910 [rbsC], A6U84_14970 [rbsC], A6U84_17990 [rbsC], A6U84_18790 [rbsC], A6U84_19950 [rbsC], A6U84_20055 [rbsC], A6U84_20060 [rbsC], A6U84_20130 [rbsC], A6U84_24835 [rbsC]) + A6U84_05545 [rbsB] group (A6U84_05545 [rbsB], A6U84_11905 [rbsB], A6U84_14965 [rbsB], A6U84_18000 [rbsB], A6U84_18800 [rbsB], A6U84_19940 [rbsB], A6U84_20065 [rbsB], A6U84_20120 [rbsB], A6U84_24840 [rbsB]) (relation type not given)
- D-Galactofuranose is linked to the complex of A6U84_15050 [ytfQ] + A6U84_15055 [ytfR] + yjfF/A6U84_15060 [ytfT] (relation type not given)
- Biotin is linked to the complex of A6U84_01865 [bioN] + A6U84_01870 [bioM] + A6U84_01860 [bioY] (relation type not given)
- D-Fructose is linked to the complex of A6U84_12305 [frcA] + A6U84_12300 [frcC] + A6U84_12295 [frcB] (relation type not given)
- D-Rhamnose is linked to the complex of A6U84_16450 [rhaT] + A6U84_16460 [rhaQ] + A6U84_16455 [rhaP] + rhaS (relation type not given)
- Biotin is linked to A6U84_01860 [bioY] (relation type not given)
- sn-Glycerol 3-phosphate is linked to the complex of A6U84_13450 [ugpC]/A6U84_14425 [ugpC]/A6U84_14925 [ugpC] + ugpE/A6U84_14420 [ugpE] + ugpA/A6U84_13440 [ugpA]/A6U84_14415 [ugpA] + ugpB/A6U84_13435 [ugpB]/A6U84_14410 [ugpB] (relation type not given)
- myo-Inositol is linked to the complex of A6U84_15840 [inositol transport system ATP-binding protein] + A6U84_15835 [inositol transport system permease protein] + A6U84_15845 [inositol transport system substrate-binding protein]/A6U84_21060 [inositol transport system substrate-binding protein] (relation type not given)
- Inositol 1-phosphate is linked to the complex of A6U84_16760 [inoG] + A6U84_16765 [inoF] + A6U84_16770 [inoE] (relation type not given)
- Glycerol is linked to the complex of A6U84_18075 [glpS] + A6U84_18060 [glpQ] + A6U84_18065 [glpP] + A6U84_18050 [glpV] + A6U84_18070 [glpT] (relation type not given)

## Genes
- cysP (A6U84_16520): (GenBank) thiosulfate ABC transporter substrate-binding protein CysP [K02048]
- A6U84_02215: sulfate ABC transporter substrate-binding protein [K23163]
- cysT (A6U84_02220): (GenBank) sulfate ABC transporter permease subunit CysT [K02046]
- cysT (A6U84_16515): (GenBank) sulfate ABC transporter permease subunit CysT [K02046]
- cysW (A6U84_02225): (GenBank) sulfate ABC transporter permease subunit CysW [K02047]
- cysW (A6U84_16510): (GenBank) sulfate ABC transporter permease subunit CysW [K02047]
- A6U84_02230: sulfate/molybdate ABC transporter ATP-binding protein [K02045; EC 7.3.2.3]
- A6U84_16505: sulfate/molybdate ABC transporter ATP-binding protein [K02045; EC 7.3.2.3]
- A6U84_18120: ABC transporter substrate-binding protein [K15576]
- ntrB (A6U84_18115): (GenBank) nitrate ABC transporter permease [K15577]
- A6U84_18110: ABC transporter ATP-binding protein [K15578; EC 7.3.2.4]
- A6U84_05455: ABC transporter substrate-binding protein [K15553]
- A6U84_07385: aliphatic sulfonate ABC transporter substrate-binding protein [K15553]
- A6U84_19435: aliphatic sulfonate ABC transporter substrate-binding protein [K15553]
- A6U84_05465: ABC transporter permease [K15554]
- A6U84_19440: ABC transporter permease subunit [K15554]
- A6U84_05460: ABC transporter ATP-binding protein [K15555; EC 7.6.2.14]
- A6U84_19445: ABC transporter ATP-binding protein [K15555; EC 7.6.2.14]
- A6U84_15415: ABC transporter substrate-binding protein [K15598]
- A6U84_15410: ABC transporter permease [K15599]
- modA (A6U84_10650): (GenBank) molybdate ABC transporter substrate-binding protein [K02020]
- modB (A6U84_10655): (GenBank) molybdate ABC transporter permease subunit [K02018]
- modC (A6U84_10660): (GenBank) molybdenum ABC transporter ATP-binding protein [K02017; EC 7.3.2.5]
- A6U84_00415: extracellular solute-binding protein [K02012]
- A6U84_07875: ABC transporter substrate-binding protein [K02012]
- A6U84_10050: extracellular solute-binding protein [K02012]
- A6U84_10420: ABC transporter substrate-binding protein [K02012]
- A6U84_10425: ABC transporter substrate-binding protein [K02012]
- A6U84_12955: Fe(3+) ABC transporter substrate-binding protein [K02012]
- A6U84_20195: ABC transporter substrate-binding protein [K02012]
- A6U84_20205: ABC transporter substrate-binding protein [K02012]
- A6U84_21165: ABC transporter substrate-binding protein [K02012]
- A6U84_00420: iron ABC transporter permease [K02011]
- A6U84_01215: iron ABC transporter permease [K02011]
- A6U84_07870: iron ABC transporter permease [K02011]
- A6U84_10415: iron ABC transporter permease [K02011]
- A6U84_20185: iron ABC transporter permease [K02011]
- A6U84_21175: iron ABC transporter permease [K02011]
- A6U84_00410: ABC transporter ATP-binding protein [K02010; EC 7.2.2.7]
- A6U84_07865: ABC transporter ATP-binding protein [K02010; EC 7.2.2.7]
- A6U84_10410: ABC transporter ATP-binding protein [K02010; EC 7.2.2.7]
- thiB (A6U84_11405): (GenBank) thiamine ABC transporter substrate binding subunit [K02064]
- thiP (A6U84_11400): (GenBank) thiamine/thiamine pyrophosphate ABC transporter permease ThiP [K02063]
- A6U84_11395: ATP-binding cassette domain-containing protein [K02062; EC 7.6.2.15]
- A6U84_01195: polyamine ABC transporter substrate-binding protein [K11073]
- A6U84_01210: ABC transporter permease [K11074]
- A6U84_01205: ABC transporter permease subunit [K11075]
- A6U84_01200: ABC transporter ATP-binding protein [K11076; EC 7.6.2.16]
- A6U84_02590: ABC transporter substrate-binding protein [K02002]
- A6U84_08125: choline ABC transporter substrate-binding protein [K02002]
- A6U84_09170: choline ABC transporter substrate-binding protein [K02002]
- A6U84_18925: ABC transporter substrate-binding protein [K02002]
- choX (A6U84_21655): (GenBank) choline ABC transporter substrate-binding protein [K02002]
- A6U84_02585: proline/glycine betaine ABC transporter permease [K02001]
- choW (A6U84_09165): (GenBank) choline ABC transporter permease subunit [K02001]
- A6U84_18920: proline/glycine betaine ABC transporter permease [K02001]
- A6U84_02580: glycine betaine/L-proline ABC transporter ATP-binding protein [K02000; EC 7.6.2.9]
- choV (A6U84_09160): (GenBank) choline ABC transporter ATP-binding protein [K02000; EC 7.6.2.9]
- A6U84_18915: glycine betaine/L-proline ABC transporter ATP-binding protein [K02000; EC 7.6.2.9]
- A6U84_12940: ABC transporter substrate-binding protein [K05845]
- A6U84_12925: ABC transporter permease [K05846]
- A6U84_12935: ABC transporter permease [K05846]
- A6U84_12930: ABC transporter ATP-binding protein [K05847; EC 7.6.2.9]
- ugpC (A6U84_10840): (GenBank) sn-glycerol-3-phosphate ABC transporter ATP-binding protein UgpC [K10111; EC 7.5.2.-]
- ugpC (A6U84_14505): (GenBank) sn-glycerol-3-phosphate ABC transporter ATP-binding protein UgpC [K10111; EC 7.5.2.-]
- A6U84_14840: ABC transporter ATP-binding protein [K10111; EC 7.5.2.-]
- A6U84_15675: ABC transporter ATP-binding protein [K10111; EC 7.5.2.-]
- A6U84_20590: ABC transporter ATP-binding protein [K10111; EC 7.5.2.-]
- ugpC (A6U84_21095): (GenBank) sn-glycerol-3-phosphate ABC transporter ATP-binding protein UgpC [K10111; EC 7.5.2.-]
- A6U84_00330: ABC transporter ATP-binding protein [K10112; EC 7.5.2.-]
- ugpC (A6U84_10260): (GenBank) sn-glycerol-3-phosphate ABC transporter ATP-binding protein UgpC [K10112; EC 7.5.2.-]
- ugpC (A6U84_13780): (GenBank) sn-glycerol-3-phosphate ABC transporter ATP-binding protein UgpC [K10112; EC 7.5.2.-]
- ugpC (A6U84_15130): (GenBank) sn-glycerol-3-phosphate ABC transporter ATP-binding protein UgpC [K10112; EC 7.5.2.-]
- ugpC (A6U84_15380): (GenBank) sn-glycerol-3-phosphate ABC transporter ATP-binding protein UgpC [K10112; EC 7.5.2.-]
- A6U84_15720: ABC transporter ATP-binding protein [K10112; EC 7.5.2.-]
- A6U84_20235: ABC transporter ATP-binding protein [K10112; EC 7.5.2.-]
- ugpC (A6U84_21670): (GenBank) sn-glycerol-3-phosphate ABC transporter ATP-binding protein UgpC [K10112; EC 7.5.2.-]
- ugpC (A6U84_24650): (GenBank) sn-glycerol-3-phosphate ABC transporter ATP-binding protein UgpC [K10112; EC 7.5.2.-]
- A6U84_15145: extracellular solute-binding protein [K10117]
- A6U84_15140: sugar ABC transporter permease [K10118]
- A6U84_15135: carbohydrate ABC transporter permease [K10119]
- A6U84_14745: sugar ABC transporter substrate-binding protein [K10188]
- A6U84_14740: sugar ABC transporter permease [K10189]
- A6U84_14815: sugar ABC transporter substrate-binding protein [K10227]
- A6U84_20575: sugar ABC transporter substrate-binding protein [K10227]
- A6U84_14830: sugar ABC transporter permease [K10228]
- A6U84_20580: sugar ABC transporter permease [K10228]
- A6U84_14835: carbohydrate ABC transporter permease [K10229]
- A6U84_20585: carbohydrate ABC transporter permease [K10229]
- A6U84_01100: ABC transporter substrate-binding protein [K10232]
- A6U84_01105: sugar ABC transporter permease [K10233]
- A6U84_01110: carbohydrate ABC transporter permease [K10234]
- A6U84_14640: ABC transporter substrate-binding protein [K10192]
- A6U84_14655: sugar ABC transporter permease [K10193]
- A6U84_14650: carbohydrate ABC transporter permease [K10194]
- ugpC (A6U84_14645): (GenBank) sn-glycerol-3-phosphate ABC transporter ATP-binding protein UgpC [K10195]
- A6U84_18465: ABC transporter substrate-binding protein [K17241]
- A6U84_18455: carbohydrate ABC transporter permease [K17243]
- A6U84_21085: carbohydrate ABC transporter permease [K17243]
- A6U84_13795: extracellular solute-binding protein [K17318]
- A6U84_13785: sugar ABC transporter permease [K17319]
- A6U84_13790: carbohydrate ABC transporter permease [K17320]
- A6U84_15385: ABC transporter substrate-binding protein [K10236]
- A6U84_15660: ABC transporter substrate-binding protein [K10236]
- A6U84_15390: sugar ABC transporter permease [K10237]
- A6U84_15665: sugar ABC transporter permease [K10237]
- A6U84_15395: carbohydrate ABC transporter permease [K10238]
- A6U84_15670: carbohydrate ABC transporter permease [K10238]
- chvE (A6U84_09495): (GenBank) sugar ABC transporter substrate-binding protein ChvE [K10546]
- gguB (A6U84_09485): (GenBank) sugar ABC transporter permease GguB [K10547]
- gguA (A6U84_09490): (GenBank) sugar ABC transporter ATP-binding protein GguA [K10548; EC 7.5.2.-]
- A6U84_06240: MCE family protein [K02067]
- A6U84_06250: MlaE family lipid ABC transporter permease subunit [K02066]
- A6U84_06245: ABC transporter ATP-binding protein [K02065]
- A6U84_06940: BMP family ABC transporter substrate-binding protein [K07335]
- A6U84_12585: BMP family ABC transporter substrate-binding protein [K07335]
- A6U84_06950: ABC transporter permease [K23535]
- A6U84_12595: ABC transporter permease [K23535]
- A6U84_06945: ABC transporter permease [K23536]
- A6U84_12600: ABC transporter permease [K23536]
- A6U84_06955: ABC transporter ATP-binding protein [K23537]
- A6U84_12590: ABC transporter ATP-binding protein [K23537]
- A6U84_15735: ABC transporter substrate-binding protein [K17315]
- A6U84_15730: sugar ABC transporter permease [K17316]
- A6U84_15725: carbohydrate ABC transporter permease [K17317]
- A6U84_05545: substrate-binding domain-containing protein [K10439]
- A6U84_11905: ABC transporter substrate-binding protein [K10439]
- A6U84_14965: substrate-binding domain-containing protein [K10439]
- A6U84_18000: substrate-binding domain-containing protein [K10439]
- A6U84_18800: ABC transporter substrate-binding protein [K10439]
- A6U84_19940: substrate-binding domain-containing protein [K10439]
- A6U84_20065: sugar ABC transporter substrate-binding protein [K10439]
- A6U84_20120: ABC transporter substrate-binding protein [K10439]
- A6U84_24840: sugar ABC transporter substrate-binding protein [K10439]
- A6U84_05530: ABC transporter permease [K10440]
- A6U84_05535: ABC transporter permease [K10440]
- A6U84_11910: ABC transporter permease [K10440]
- A6U84_14970: ABC transporter permease [K10440]
- A6U84_17990: ABC transporter permease [K10440]
- A6U84_18790: ABC transporter permease [K10440]
- A6U84_19950: ABC transporter permease [K10440]
- A6U84_20055: ABC transporter permease [K10440]
- A6U84_20060: ABC transporter permease [K10440]
- A6U84_20130: ribose ABC transporter permease [K10440]
- A6U84_24835: ABC transporter permease [K10440]
- gguA (A6U84_11915): (GenBank) sugar ABC transporter ATP-binding protein [K10441; EC 7.5.2.7]
- A6U84_14975: sugar ABC transporter ATP-binding protein [K10441; EC 7.5.2.7]
- A6U84_17995: sugar ABC transporter ATP-binding protein [K10441; EC 7.5.2.7]
- A6U84_18795: sugar ABC transporter ATP-binding protein [K10441; EC 7.5.2.7]
- A6U84_20125: sugar ABC transporter ATP-binding protein [K10441; EC 7.5.2.7]
- A6U84_24845: sugar ABC transporter ATP-binding protein [K10441; EC 7.5.2.7]
- A6U84_15050: ABC transporter substrate-binding protein [K23508]
- A6U84_15060: ABC transporter permease [K23509]
- yjfF (A6U84_15065): (GenBank) sugar ABC transporter permease YjfF [K23509]
- A6U84_15055: sugar ABC transporter ATP-binding protein [K10820; EC 7.5.2.9]
- xylF (A6U84_16835): (GenBank) D-xylose ABC transporter substrate-binding protein [K10543]
- A6U84_16830: sugar ABC transporter permease [K10544]
- A6U84_16825: ATP-binding cassette domain-containing protein [K10545; EC 7.5.2.10]
- A6U84_12295: sugar ABC transporter substrate-binding protein [K10552]
- A6U84_12300: ABC transporter permease [K10553]
- A6U84_12305: ATP-binding cassette domain-containing protein [K10554]
- rhaS (A6U84_16445): (GenBank) rhamnose ABC transporter substrate-binding protein [K10559]
- A6U84_16455: ABC transporter permease [K10560]
- A6U84_16460: ABC transporter permease [K10561]
- A6U84_16450: sugar ABC transporter ATP-binding protein [K10562; EC 7.5.2.-]
- A6U84_15845: sugar ABC transporter substrate-binding protein [K17213]
- A6U84_21060: sugar ABC transporter substrate-binding protein [K17213]
- A6U84_15835: ABC transporter permease [K17214]
- A6U84_15840: sugar ABC transporter ATP-binding protein [K17215]
- A6U84_16770: sugar ABC transporter substrate-binding protein [K17237]
- A6U84_16765: sugar ABC transporter permease [K17238]
- A6U84_16760: carbohydrate ABC transporter permease [K17239]
- A6U84_18050: ABC transporter substrate-binding protein [K17321]
- A6U84_18065: sugar ABC transporter permease [K17322]
- A6U84_18060: carbohydrate ABC transporter permease [K17323]
- A6U84_18075: ABC transporter ATP-binding protein [K17324]
- A6U84_18070: ABC transporter ATP-binding protein [K17325]
- A6U84_13435: extracellular solute-binding protein [K05813]
- A6U84_14410: extracellular solute-binding protein [K05813]
- ugpB (A6U84_14910): (GenBank) sn-glycerol-3-phosphate ABC transporter substrate-binding protein UgpB [K05813]
- A6U84_13440: ABC transporter permease subunit [K05814]
- A6U84_14415: sugar ABC transporter permease [K05814]
- ugpA (A6U84_14915): (GenBank) sn-glycerol-3-phosphate ABC transporter permease UgpA [K05814]
- ugpE (A6U84_13445): (GenBank) sn-glycerol-3-phosphate ABC transporter permease UgpE [K05815]
- A6U84_14420: ABC transporter permease subunit [K05815]
- ugpE (A6U84_14920): (GenBank) sn-glycerol-3-phosphate ABC transporter permease UgpE [K05815]
- A6U84_13450: sn-glycerol-3-phosphate import ATP-binding protein UgpC [K05816; EC 7.6.2.10]
- A6U84_14425: sn-glycerol-3-phosphate import ATP-binding protein UgpC [K05816; EC 7.6.2.10]
- A6U84_14925: sn-glycerol-3-phosphate import ATP-binding protein UgpC [K05816; EC 7.6.2.10]
- A6U84_00475: substrate-binding domain-containing protein [K02040]
- pstC (A6U84_00480): (GenBank) phosphate ABC transporter permease subunit PstC [K02037]
- pstA (A6U84_00485): (GenBank) phosphate ABC transporter permease PstA [K02038]
- pstB (A6U84_00490): (GenBank) phosphate ABC transporter ATP-binding protein PstB [K02036; EC 7.3.2.1]
- phnD (A6U84_12815): (GenBank) phosphonate ABC transporter substrate-binding protein [K02044]
- phnE (A6U84_12805): (GenBank) phosphonate ABC transporter, permease protein PhnE [K02042]
- phnE (A6U84_12810): (GenBank) phosphonate ABC transporter, permease protein PhnE [K02042]
- phnC (A6U84_12820): (GenBank) phosphonate ABC transporter ATP-binding protein [K02041; EC 7.3.2.2]
- A6U84_05945: amino acid ABC transporter substrate-binding protein [K09969]
- A6U84_05950: amino acid ABC transporter permease [K09970]
- A6U84_05955: amino acid ABC transporter permease [K09971]
- A6U84_05960: amino acid ABC transporter ATP-binding protein [K09972; EC 7.4.2.1]
- A6U84_07160: branched-chain amino acid ABC transporter substrate-binding protein [K01999]
- A6U84_09145: branched-chain amino acid ABC transporter substrate-binding protein [K01999]
- A6U84_09820: branched-chain amino acid ABC transporter substrate-binding protein [K01999]
- A6U84_19300: ABC transporter substrate-binding protein [K01999]
- A6U84_20910: ABC transporter substrate-binding protein [K01999]
- A6U84_23195: ABC transporter substrate-binding protein [K01999]
- A6U84_25385: ABC transporter substrate-binding protein [K01999]
- A6U84_03835: branched-chain amino acid ABC transporter permease [K01997]
- A6U84_09845: branched-chain amino acid ABC transporter permease [K01997]
- A6U84_19315: branched-chain amino acid ABC transporter permease [K01997]
- A6U84_20905: branched-chain amino acid ABC transporter permease [K01997]
- A6U84_23200: branched-chain amino acid ABC transporter permease [K01997]
- A6U84_25380: branched-chain amino acid ABC transporter permease [K01997]
- livM (A6U84_09840): (GenBank) high-affinity branched-chain amino acid ABC transporter permease LivM [K01998]
- A6U84_19320: branched-chain amino acid ABC transporter permease [K01998]
- A6U84_20900: branched-chain amino acid ABC transporter permease [K01998]
- A6U84_25375: branched-chain amino acid ABC transporter permease [K01998]
- A6U84_09835: ABC transporter ATP-binding protein [K01995]
- A6U84_19305: ABC transporter ATP-binding protein [K01995]
- A6U84_20895: ABC transporter ATP-binding protein [K01995]
- A6U84_09830: ABC transporter ATP-binding protein [K01996]
- A6U84_19310: ABC transporter ATP-binding protein [K01996]
- A6U84_20890: ABC transporter ATP-binding protein [K01996]
- A6U84_23215: ABC transporter ATP-binding protein [K01996]
- A6U84_20755: MetQ/NlpA family ABC transporter substrate-binding protein [K02073]
- A6U84_20750: ABC transporter permease [K02072]
- A6U84_20745: methionine ABC transporter ATP-binding protein [K02071]
- urtA (A6U84_09785): (GenBank) urea ABC transporter substrate-binding protein [K11959]
- A6U84_25085: transporter substrate-binding domain-containing protein [K11959]
- urtB (A6U84_09780): (GenBank) urea ABC transporter permease subunit UrtB [K11960]
- urtB (A6U84_25080): (GenBank) urea ABC transporter permease subunit UrtB [K11960]
- urtC (A6U84_09775): (GenBank) urea ABC transporter permease subunit UrtC [K11961]
- urtC (A6U84_25075): (GenBank) urea ABC transporter permease subunit UrtC [K11961]
- urtD (A6U84_09770): (GenBank) urea ABC transporter ATP-binding protein UrtD [K11962]
- urtD (A6U84_25070): (GenBank) urea ABC transporter ATP-binding protein UrtD [K11962]
- urtE (A6U84_09765): (GenBank) urea ABC transporter ATP-binding subunit UrtE [K11963]
- urtE (A6U84_25065): (GenBank) urea ABC transporter ATP-binding subunit UrtE [K11963]
- A6U84_19900: peptide ABC transporter substrate-binding protein [K15580]
- oppB (A6U84_19895): (GenBank) oligopeptide ABC transporter permease OppB [K15581]
- A6U84_19890: ABC transporter permease subunit [K15582]
- A6U84_19885: ABC transporter ATP-binding protein [K10823]
- A6U84_19255: ABC transporter substrate-binding protein [K12368]
- A6U84_19260: ABC transporter permease subunit [K12369]
- A6U84_19265: ABC transporter permease subunit [K12370]
- A6U84_19270: ABC transporter ATP-binding protein [K12371]
- A6U84_19275: ABC transporter ATP-binding protein [K12372]
- A6U84_12885: extracellular solute-binding protein [K13893]
- A6U84_12890: microcin C ABC transporter permease YejB [K13894]
- A6U84_12895: ABC transporter permease [K13895]
- A6U84_12900: ABC transporter ATP-binding protein [K13896]
- A6U84_21605: iron ABC transporter permease [K23186]
- A6U84_21610: iron ABC transporter permease [K23187]
- A6U84_21615: ABC transporter ATP-binding protein [K23188; EC 7.2.2.17, 7.2.2.-]
- A6U84_18750: iron-siderophore ABC transporter substrate-binding protein [K23227]
- fhuB (A6U84_18755): (GenBank) Fe(3+)-hydroxamate ABC transporter permease FhuB [K23228]
- A6U84_18760: ATP-binding cassette domain-containing protein [K10829; EC 7.2.2.16]
- A6U84_03485: metal-binding protein ZinT [K09815]
- znuA (A6U84_05715): (GenBank) zinc ABC transporter substrate-binding protein ZnuA [K09815]
- znuB (A6U84_05705): (GenBank) zinc ABC transporter permease subunit ZnuB [K09816]
- znuC (A6U84_05710): (GenBank) zinc ABC transporter ATP-binding protein ZnuC [K09817; EC 7.2.2.20]
- A6U84_20675: metal ABC transporter substrate-binding protein [K11604]
- A6U84_20665: metal ABC transporter permease [K11605]
- A6U84_20660: metal ABC transporter permease [K11606]
- A6U84_20670: manganese/iron ABC transporter ATP-binding protein [K11607]
- A6U84_01860: biotin transporter BioY [K03523]
- A6U84_01865: energy-coupling factor transporter transmembrane protein EcfT [K16783]
- A6U84_01870: energy-coupling factor ABC transporter ATP-binding protein [K16784; EC 7.6.2.-]
- A6U84_04615: lipoprotein-releasing ABC transporter permease subunit [K09808]
- A6U84_04620: ABC transporter ATP-binding protein [K09810; EC 7.6.2.-]
- ccmD (A6U84_11285): (GenBank) heme exporter protein CcmD [K02196]
- A6U84_11280: heme ABC transporter permease [K02195]
- ccmB (A6U84_11275): (GenBank) heme exporter protein CcmB [K02194]
- ccmA (A6U84_11270): (GenBank) heme ABC exporter ATP-binding protein CcmA [K02193; EC 7.6.2.5]
- A6U84_03775: LptF/LptG family permease [K07091]
- lptG (A6U84_03770): (GenBank) LPS export ABC transporter permease LptG [K11720]
- lptB (A6U84_00050): (GenBank) LPS export ABC transporter ATP-binding protein [K06861; EC 7.5.2.5]
- A6U84_16980: ABC transporter permease [K09811]
- ftsE (A6U84_16975): (GenBank) cell division ATP-binding protein FtsE [K09812]
- A6U84_21380: ABC transporter ATP-binding protein/permease [K11085; EC 7.5.2.6]
- A6U84_03560: ABC transporter ATP-binding protein/permease [K24821]
- A6U84_08980: ABC transporter ATP-binding protein/permease [K18893]
- A6U84_08985: ABC transporter ATP-binding protein/permease [K18893]
- A6U84_11365: type I secretion system permease/ATPase [K12536]
- A6U84_15575: type I secretion system permease/ATPase [K12536]
- A6U84_15940: type I secretion system permease/ATPase [K12536]
- cydC (A6U84_19135): (GenBank) thiol reductant ABC exporter subunit CydC [K16012]
- cydD (A6U84_19130): (GenBank) thiol reductant ABC exporter subunit CydD [K16013]
- A6U84_14010: ABC transporter ATP-binding protein/permease [K02471]
- A6U84_17915: ABC transporter ATP-binding protein/permease [K02471]

This pathway is ABC transporters - Agrobacterium sp. 13-2099-1-2.
KEGG pathway agrz02010
Class: Environmental Information Processing > Membrane transport

The ATP-binding cassette (ABC) transporters form one of the largest known protein families, and are widespread in bacteria, archaea, and eukaryotes. They couple ATP hydrolysis to active transport of a wide variety of substrates such as ions, sugars, lipids, sterols, peptides, proteins, and drugs. The structure of a prokaryotic ABC transporter usually consists of three components; typically two integral membrane proteins each having six transmembrane segments, two peripheral proteins that bind and hydrolyze ATP, and a periplasmic (or lipoprotein) substrate-binding protein. Many of the genes for the three components form operons as in fact observed in many bacterial and archaeal genomes. On the other hand, in a typical eukaryotic ABC transporter, the membrane spanning protein and the ATP-binding protein are fused, forming a multi-domain protein with the membrane-spanning domain (MSD) and the nucleotide-binding domain (NBD).
